VITAMIN B6 METABOLISM in an organism or community that the file does not name
Subsystem of reduced_model_S35 (LewisLabUCSD/iCHO3K), a genome-scale metabolic model of an organism or community that the file does not name. It holds 8 reactions and 5 genes.

1. hypothetical enyme (HYPOE), EC 3.1.3.74
   h2o + pyridoxamine 5'-phosphate => phosphate + pyridoxamine  (cytosol)
   Genes: Phospho2 or Pdxp

2. 4-Methyl-2-oxopentanoate:lipoamide oxidoreductase(decarboxylating and acceptor-2-methylpropanoylating) (r0388)
   h2o + o2 + pyridoxamine => ammonium + hydrogen peroxide + pyridoxal  (cytosol)
   Genes: Pnpo

3. pyridoxal kinase (PYDXK), EC 2.7.1.35
   atp c10h12n5o13p3 + pyridoxal => proton + adp c10h12n5o10p2 + pyridoxal 5'-phosphate  (cytosol)
   Genes: Pdxk or LOC100751202

4. pyridoxine 5'-phosphate oxidase (PDX5PO)
   o2 + pyridoxine 5'-phosphate <=> hydrogen peroxide + pyridoxal 5'-phosphate  (cytosol)
   Genes: Pnpo

5. pyridoxamine 5'-phosphate oxidase (PYAM5POr)
   h2o + o2 + pyridoxamine 5'-phosphate <=> ammonium + hydrogen peroxide + pyridoxal 5'-phosphate  (cytosol)
   Genes: Pnpo

6. Pyridoxal 5-phosphate phosphatase (PYDXPP), EC 3.1.3.74
   h2o + pyridoxal 5'-phosphate => phosphate + pyridoxal  (cytosol)
   Genes: Phospho2 or Pdxp

7. Pyridoxine 5-phosphate phosphatase (PDXPP), EC 3.1.3.74
   h2o + pyridoxine 5'-phosphate => phosphate + pyridoxine  (cytosol)
   Genes: Phospho2 or Pdxp

8. pyridoxine oxidase (r0389)
   o2 + pyridoxine => hydrogen peroxide + pyridoxal  (cytosol)
   Genes: Pnpo